De Novo Triacylglycerol Biosynthesis TG(22:0/20:3(8Z,11Z,14Z)/20:3(5Z,8Z,11Z)) (PW143813)

Organism: Mus musculus
Category: Metabolic
Propagated by homology from PW037147

Summary
A triglyceride (TG, triacylglycerol, TAG, or triacylglyceride) is an ester derived from glycerol and three fatty acids. Triglycerides are the main constituents of body fat in humans and other animals, as well as vegetable fat. They are also present in the blood to enable the bidirectional transference of adipose fat and blood glucose from the liver, and are a major component of human skin oils. (Wikipedia) De novo biosynthesis of triglycerides is also known as the phosphatidic acid pathway, and it is mainly associated with the liver and adipose tissue. All membrane-localized enzymes are coloured dark green in the image. First, dihydroxyacetone phosphate (or glycerone phosphate) from glycolysis is used by the cytosolic enzyme glycerol-3-phosphate dehydrogenase [NAD(+)] to synthesize sn-glycerol 3-phosphate. Second, the mitochondrial outer membrane enzyme glycerol-3-phosphate acyltransferase esterifies an acyl-group to the sn-1 position of sn-glycerol 3-phosphate to form 1-acyl-sn-glycerol 3-phosphate (lysophosphatidic acid or LPA). The next three steps are localized to the endoplasmic reticulum membrane. The enzyme 1-acyl-sn-glycerol-3-phosphate acyltransferase converts LPA into phosphatidic acid (1,2-diacyl-sn-glycerol 3-phosphate) by esterifying an acyl-group to the sn-2 position of the glycerol backbone. Next, magnesium-dependent phosphatidate phosphatase catalyzes the conversion of phosphatidic acid into diacylglycerol. Last, the enzyme diacylglycerol O-acyltransferase synthesizes triacylglycerol from diacylglycerol and a fatty acyl-CoA.

Reactions among these elements
1. Dihydroxyacetone phosphate + NADH => Glycerol 3-phosphate + NAD; catalyst: Glycerol-3-phosphate dehydrogenase [NAD(+)], cytoplasmic (Gpd1)
2. Docosanoyl-CoA + Glycerol 3-phosphate => Coenzyme A + LysoPA(22:0/0:0); catalyst: Glycerol-3-phosphate acyltransferase (Gpam)
3. LysoPA(22:0/0:0) + Dihomo-γ-Linolenoyl-CoA => Coenzyme A + PA(22:0/20:3(8Z,11Z,14Z)); catalyst: 1-Acyl-sn-glycerol-3-phosphate acyltransferase
4. PA(22:0/20:3(8Z,11Z,14Z)) + Water => DG(22:0/20:3(8Z,11Z,14Z)/0:0) + Phosphate; catalyst: Phosphatidate phosphatase
5. DG(22:0/20:3(8Z,11Z,14Z)/0:0) + Meadoyl-CoA => TG(22:0/20:3(8Z,11Z,14Z)/20:3(5Z,8Z,11Z)) + Coenzyme A; catalyst: Diacylglycerol O-acyltransferase

Proteins
Glycerol-3-phosphate dehydrogenase [NAD(+)], cytoplasmic (Gpd1, P13707); Glycerol-3-phosphate dehydrogenase [NAD(+)], cytoplasmic (Gpd1, Q5DTS5); Glycerol-3-phosphate acyltransferase; 1-acyl-sn-glycerol-3-phosphate acyltransferase

Genes in the diagram
Gpam, Agpat1, Lpin1, Dgat1

Metabolites
Coenzyme A; DG(22:0/20:3(8Z,11Z,14Z)/0:0); Dihomo-γ-Linolenoyl-CoA; Dihydroxyacetone phosphate; Docosanoyl-CoA; Glycerol 3-phosphate; Hydrogen Ion; LysoPA(22:0/0:0); Meadoyl-CoA; NAD; NADH; PA(22:0/20:3(8Z,11Z,14Z)); Phosphate; TG(22:0/20:3(8Z,11Z,14Z)/20:3(5Z,8Z,11Z)); Water